One subsystem of modelKMX_Humantransferin (edkerk/pcSecYeastSpecies), a genome-scale metabolic model of an organism or community that the file does not name: 21470 reactions and 269 genes (part 79 of 97).
The model file names no subsystems; reactions are grouped by the subsystem or pathway that their identifiers have in BiGG, VMH, KEGG or MetaCyc, so a group may be only a fragment of its pathway.

16580. antiport: H+ vs L-ornithine [e]<=>[c]
   H+ [cytoplasm] + L-ornithine [extracellular] -> H+ [extracellular] + L-ornithine [cytoplasm]
   Genes: KLMA_80174

16581. antiport: H+ vs L-ornithine [e]<=>[c]
   H+ [cytoplasm] + L-ornithine [extracellular] -> H+ [extracellular] + L-ornithine [cytoplasm]
   Genes: KLMA_10789

16582. antiport: H+ vs L-ornithine [e]<=>[c]
   H+ [cytoplasm] + L-ornithine [extracellular] -> H+ [extracellular] + L-ornithine [cytoplasm]
   Genes: KLMA_60531

16583. antiport: H+ vs L-ornithine [e]<=>[c]
   H+ [cytoplasm] + L-ornithine [extracellular] -> H+ [extracellular] + L-ornithine [cytoplasm]
   Genes: KLMA_80071

16584. antiport: H+ vs L-ornithine [e]<=>[c]
   H+ [cytoplasm] + L-ornithine [extracellular] -> H+ [extracellular] + L-ornithine [cytoplasm]
   Genes: KLMA_10009

16585. antiport: H+ vs L-ornithine [e]<=>[c]
   H+ [cytoplasm] + L-ornithine [extracellular] -> H+ [extracellular] + L-ornithine [cytoplasm]
   Genes: KLMA_30001

16586. antiport: H+ vs L-ornithine [e]<=>[c]
   H+ [cytoplasm] + L-ornithine [extracellular] -> H+ [extracellular] + L-ornithine [cytoplasm]
   Genes: KLMA_50001

16587. antiport: H+ vs L-ornithine [e]<=>[c]
   H+ [cytoplasm] + L-ornithine [extracellular] -> H+ [extracellular] + L-ornithine [cytoplasm]
   Genes: KLMA_60558

16588. active diffusion: L-phenylalanine [c]=>[e]
   ATP [cytoplasm] + H2O [cytoplasm] + L-phenylalanine [cytoplasm] -> H+ [cytoplasm] + ADP [cytoplasm] + phosphate [cytoplasm] + L-phenylalanine [extracellular]
   Genes: KLMA_20471

16589. active diffusion: L-phenylalanine [e]=>[c]
   ATP [cytoplasm] + H2O [cytoplasm] + L-phenylalanine [extracellular] -> H+ [cytoplasm] + ADP [cytoplasm] + phosphate [cytoplasm] + L-phenylalanine [cytoplasm]
   Genes: KLMA_10655

16590. active diffusion: L-phenylalanine [c]=>[e]
   ATP [cytoplasm] + H2O [cytoplasm] + L-phenylalanine [cytoplasm] -> H+ [cytoplasm] + ADP [cytoplasm] + phosphate [cytoplasm] + L-phenylalanine [extracellular]
   Genes: KLMA_10655

16591. active diffusion: L-phenylalanine [e]=>[c]
   ATP [cytoplasm] + H2O [cytoplasm] + L-phenylalanine [extracellular] -> H+ [cytoplasm] + ADP [cytoplasm] + phosphate [cytoplasm] + L-phenylalanine [cytoplasm]
   Genes: KLMA_40244

16592. active diffusion: L-phenylalanine [c]=>[e]
   ATP [cytoplasm] + H2O [cytoplasm] + L-phenylalanine [cytoplasm] -> H+ [cytoplasm] + ADP [cytoplasm] + phosphate [cytoplasm] + L-phenylalanine [extracellular]
   Genes: KLMA_40244

16593. active diffusion: L-phenylalanine [e]=>[c]
   ATP [cytoplasm] + H2O [cytoplasm] + L-phenylalanine [extracellular] -> H+ [cytoplasm] + ADP [cytoplasm] + phosphate [cytoplasm] + L-phenylalanine [cytoplasm]
   Genes: KLMA_40245

16594. active diffusion: L-phenylalanine [c]=>[e]
   ATP [cytoplasm] + H2O [cytoplasm] + L-phenylalanine [cytoplasm] -> H+ [cytoplasm] + ADP [cytoplasm] + phosphate [cytoplasm] + L-phenylalanine [extracellular]
   Genes: KLMA_40245

16595. active diffusion: L-phenylalanine [e]=>[c]
   ATP [cytoplasm] + H2O [cytoplasm] + L-phenylalanine [extracellular] -> H+ [cytoplasm] + ADP [cytoplasm] + phosphate [cytoplasm] + L-phenylalanine [cytoplasm]
   Genes: KLMA_10653

16596. active diffusion: L-phenylalanine [c]=>[e]
   ATP [cytoplasm] + H2O [cytoplasm] + L-phenylalanine [cytoplasm] -> H+ [cytoplasm] + ADP [cytoplasm] + phosphate [cytoplasm] + L-phenylalanine [extracellular]
   Genes: KLMA_10653

16597. symport: H+, L-phenylalanine [e]=>[c]
   H+ [extracellular] + L-phenylalanine [extracellular] -> H+ [cytoplasm] + L-phenylalanine [cytoplasm]
   Genes: KLMA_50040

16598. antiport: H+ vs L-phenylalanine [e]<=>[c]
   H+ [extracellular] + L-phenylalanine [cytoplasm] -> H+ [cytoplasm] + L-phenylalanine [extracellular]
   Genes: KLMA_30001

16599. symport: H+, L-phenylalanine [e]=>[c]
   H+ [extracellular] + L-phenylalanine [extracellular] -> H+ [cytoplasm] + L-phenylalanine [cytoplasm]
   Genes: KLMA_20833

16600. antiport: H+ vs L-phenylalanine [e]<=>[c]
   H+ [extracellular] + L-phenylalanine [cytoplasm] -> H+ [cytoplasm] + L-phenylalanine [extracellular]
   Genes: KLMA_50001

16601. symport: H+, L-phenylalanine [e]=>[c]
   H+ [extracellular] + L-phenylalanine [extracellular] -> H+ [cytoplasm] + L-phenylalanine [cytoplasm]
   Genes: KLMA_50637

16602. antiport: H+ vs L-phenylalanine [e]<=>[c]
   H+ [extracellular] + L-phenylalanine [cytoplasm] -> H+ [cytoplasm] + L-phenylalanine [extracellular]
   Genes: KLMA_60558

16603. symport: H+, L-phenylalanine [e]=>[c]
   H+ [extracellular] + L-phenylalanine [extracellular] -> H+ [cytoplasm] + L-phenylalanine [cytoplasm]
   Genes: KLMA_10106

16604. antiport: H+ vs L-phenylalanine [e]<=>[c]
   H+ [extracellular] + L-phenylalanine [cytoplasm] -> H+ [cytoplasm] + L-phenylalanine [extracellular]
   Genes: KLMA_70001

16605. symport: H+, L-phenylalanine [e]=>[c]
   H+ [extracellular] + L-phenylalanine [extracellular] -> H+ [cytoplasm] + L-phenylalanine [cytoplasm]
   Genes: KLMA_60074

16606. antiport: H+ vs L-phenylalanine [e]<=>[c]
   H+ [extracellular] + L-phenylalanine [cytoplasm] -> H+ [cytoplasm] + L-phenylalanine [extracellular]
   Genes: KLMA_20366

16607. symport: H+, L-phenylalanine [e]=>[c]
   H+ [extracellular] + L-phenylalanine [extracellular] -> H+ [cytoplasm] + L-phenylalanine [cytoplasm]
   Genes: KLMA_10394

16608. antiport: H+ vs L-phenylalanine [e]<=>[c]
   H+ [extracellular] + L-phenylalanine [cytoplasm] -> H+ [cytoplasm] + L-phenylalanine [extracellular]
   Genes: KLMA_30073

16609. symport: H+, L-phenylalanine [e]=>[c]
   H+ [extracellular] + L-phenylalanine [extracellular] -> H+ [cytoplasm] + L-phenylalanine [cytoplasm]
   Genes: KLMA_10071

16610. antiport: H+ vs L-phenylalanine [e]<=>[c]
   H+ [extracellular] + L-phenylalanine [cytoplasm] -> H+ [cytoplasm] + L-phenylalanine [extracellular]
   Genes: KLMA_50233

16611. symport: H+, L-phenylalanine [e]=>[c]
   H+ [extracellular] + L-phenylalanine [extracellular] -> H+ [cytoplasm] + L-phenylalanine [cytoplasm]
   Genes: KLMA_80054

16612. antiport: H+ vs L-phenylalanine [e]<=>[c]
   H+ [extracellular] + L-phenylalanine [cytoplasm] -> H+ [cytoplasm] + L-phenylalanine [extracellular]
   Genes: KLMA_50232

16613. symport: H+, L-phenylalanine [e]=>[c]
   H+ [extracellular] + L-phenylalanine [extracellular] -> H+ [cytoplasm] + L-phenylalanine [cytoplasm]
   Genes: KLMA_30509

16614. antiport: H+ vs L-phenylalanine [e]<=>[c]
   H+ [extracellular] + L-phenylalanine [cytoplasm] -> H+ [cytoplasm] + L-phenylalanine [extracellular]
   Genes: KLMA_10532

16615. symport: H+, L-phenylalanine [e]=>[c]
   H+ [extracellular] + L-phenylalanine [extracellular] -> H+ [cytoplasm] + L-phenylalanine [cytoplasm]
   Genes: KLMA_10107

16616. antiport: H+ vs L-phenylalanine [e]<=>[c]
   H+ [extracellular] + L-phenylalanine [cytoplasm] -> H+ [cytoplasm] + L-phenylalanine [extracellular]
   Genes: KLMA_40096

16617. symport: H+, L-phenylalanine [e]=>[c]
   H+ [extracellular] + L-phenylalanine [extracellular] -> H+ [cytoplasm] + L-phenylalanine [cytoplasm]
   Genes: KLMA_30073

16618. antiport: H+ vs L-phenylalanine [e]<=>[c]
   H+ [extracellular] + L-phenylalanine [cytoplasm] -> H+ [cytoplasm] + L-phenylalanine [extracellular]
   Genes: KLMA_80174

16619. symport: H+, L-phenylalanine [e]=>[c]
   H+ [extracellular] + L-phenylalanine [extracellular] -> H+ [cytoplasm] + L-phenylalanine [cytoplasm]
   Genes: KLMA_70214

16620. antiport: H+ vs L-phenylalanine [e]<=>[c]
   H+ [extracellular] + L-phenylalanine [cytoplasm] -> H+ [cytoplasm] + L-phenylalanine [extracellular]
   Genes: KLMA_20544

16621. symport: H+, L-phenylalanine [e]=>[c]
   H+ [extracellular] + L-phenylalanine [extracellular] -> H+ [cytoplasm] + L-phenylalanine [cytoplasm]
   Genes: KLMA_80416

16622. antiport: H+ vs L-phenylalanine [e]<=>[c]
   H+ [extracellular] + L-phenylalanine [cytoplasm] -> H+ [cytoplasm] + L-phenylalanine [extracellular]
   Genes: KLMA_20151

16623. symport: H+, L-phenylalanine [e]=>[c]
   H+ [extracellular] + L-phenylalanine [extracellular] -> H+ [cytoplasm] + L-phenylalanine [cytoplasm]
   Genes: KLMA_30017

16624. antiport: H+ vs L-phenylalanine [e]<=>[c]
   H+ [extracellular] + L-phenylalanine [cytoplasm] -> H+ [cytoplasm] + L-phenylalanine [extracellular]
   Genes: KLMA_40084

16625. symport: H+, L-phenylalanine [e]=>[c]
   H+ [extracellular] + L-phenylalanine [extracellular] -> H+ [cytoplasm] + L-phenylalanine [cytoplasm]
   Genes: KLMA_60221

16626. antiport: H+ vs L-phenylalanine [e]<=>[c]
   H+ [extracellular] + L-phenylalanine [cytoplasm] -> H+ [cytoplasm] + L-phenylalanine [extracellular]
   Genes: KLMA_50139

16627. symport: H+, L-phenylalanine [e]=>[c]
   H+ [extracellular] + L-phenylalanine [extracellular] -> H+ [cytoplasm] + L-phenylalanine [cytoplasm]
   Genes: KLMA_50232

16628. antiport: H+ vs L-phenylalanine [e]<=>[c]
   H+ [extracellular] + L-phenylalanine [cytoplasm] -> H+ [cytoplasm] + L-phenylalanine [extracellular]
   Genes: KLMA_40123

16629. symport: H+, L-phenylalanine [e]=>[c]
   H+ [extracellular] + L-phenylalanine [extracellular] -> H+ [cytoplasm] + L-phenylalanine [cytoplasm]
   Genes: KLMA_30352

16630. antiport: H+ vs L-phenylalanine [e]<=>[c]
   H+ [extracellular] + L-phenylalanine [cytoplasm] -> H+ [cytoplasm] + L-phenylalanine [extracellular]
   Genes: KLMA_60074

16631. symport: H+, L-phenylalanine [e]=>[c]
   H+ [extracellular] + L-phenylalanine [extracellular] -> H+ [cytoplasm] + L-phenylalanine [cytoplasm]
   Genes: KLMA_50507

16632. antiport: H+ vs L-phenylalanine [e]<=>[c]
   H+ [extracellular] + L-phenylalanine [cytoplasm] -> H+ [cytoplasm] + L-phenylalanine [extracellular]
   Genes: KLMA_10789

16633. symport: H+, L-phenylalanine [e]=>[c]
   H+ [extracellular] + L-phenylalanine [extracellular] -> H+ [cytoplasm] + L-phenylalanine [cytoplasm]
   Genes: KLMA_10532

16634. antiport: H+ vs L-phenylalanine [e]<=>[c]
   H+ [extracellular] + L-phenylalanine [cytoplasm] -> H+ [cytoplasm] + L-phenylalanine [extracellular]
   Genes: KLMA_10394

16635. symport: H+, L-phenylalanine [e]=>[c]
   H+ [extracellular] + L-phenylalanine [extracellular] -> H+ [cytoplasm] + L-phenylalanine [cytoplasm]
   Genes: KLMA_10386

16636. antiport: H+ vs L-phenylalanine [e]<=>[c]
   H+ [extracellular] + L-phenylalanine [cytoplasm] -> H+ [cytoplasm] + L-phenylalanine [extracellular]
   Genes: KLMA_10071

16637. symport: H+, L-phenylalanine [e]=>[c]
   H+ [extracellular] + L-phenylalanine [extracellular] -> H+ [cytoplasm] + L-phenylalanine [cytoplasm]
   Genes: KLMA_70384

16638. antiport: H+ vs L-phenylalanine [e]<=>[c]
   H+ [extracellular] + L-phenylalanine [cytoplasm] -> H+ [cytoplasm] + L-phenylalanine [extracellular]
   Genes: KLMA_80054

16639. symport: H+, L-phenylalanine [e]=>[c]
   H+ [extracellular] + L-phenylalanine [extracellular] -> H+ [cytoplasm] + L-phenylalanine [cytoplasm]
   Genes: KLMA_80006

16640. antiport: H+ vs L-phenylalanine [e]<=>[c]
   H+ [extracellular] + L-phenylalanine [cytoplasm] -> H+ [cytoplasm] + L-phenylalanine [extracellular]
   Genes: KLMA_80071

16641. symport: H+, L-phenylalanine [e]=>[c]
   H+ [extracellular] + L-phenylalanine [extracellular] -> H+ [cytoplasm] + L-phenylalanine [cytoplasm]
   Genes: KLMA_10102

16642. antiport: H+ vs L-phenylalanine [e]<=>[c]
   H+ [extracellular] + L-phenylalanine [cytoplasm] -> H+ [cytoplasm] + L-phenylalanine [extracellular]
   Genes: KLMA_10009

16643. symport: H+, L-phenylalanine [e]=>[c]
   H+ [extracellular] + L-phenylalanine [extracellular] -> H+ [cytoplasm] + L-phenylalanine [cytoplasm]
   Genes: KLMA_80007

16644. diffusion: L-phenylalanine [e]<=>[c]
   L-phenylalanine [cytoplasm] -> L-phenylalanine [extracellular]
   Genes: KLMA_10311

16645. symport: H+, L-phenylalanine [e]=>[c]
   H+ [extracellular] + L-phenylalanine [extracellular] -> H+ [cytoplasm] + L-phenylalanine [cytoplasm]
   Genes: KLMA_60557

16646. symport: H+, L-phenylalanine [e]=>[c]
   H+ [extracellular] + L-phenylalanine [extracellular] -> H+ [cytoplasm] + L-phenylalanine [cytoplasm]
   Genes: KLMA_70424

16647. symport: H+, L-phenylalanine [e]=>[c]
   H+ [extracellular] + L-phenylalanine [extracellular] -> H+ [cytoplasm] + L-phenylalanine [cytoplasm]
   Genes: KLMA_80233

16648. symport: H+, L-phenylalanine [e]=>[c]
   H+ [extracellular] + L-phenylalanine [extracellular] -> H+ [cytoplasm] + L-phenylalanine [cytoplasm]
   Genes: KLMA_70152

16649. symport: H+, L-phenylalanine [e]=>[c]
   H+ [extracellular] + L-phenylalanine [extracellular] -> H+ [cytoplasm] + L-phenylalanine [cytoplasm]
   Genes: KLMA_80122

16650. symport: H+, L-phenylalanine [e]=>[c]
   H+ [extracellular] + L-phenylalanine [extracellular] -> H+ [cytoplasm] + L-phenylalanine [cytoplasm]
   Genes: KLMA_40123

16651. symport: H+, L-phenylalanine [e]=>[c]
   H+ [extracellular] + L-phenylalanine [extracellular] -> H+ [cytoplasm] + L-phenylalanine [cytoplasm]
   Genes: KLMA_10005

16652. antiport: H+ vs L-phenylalanine [e]<=>[c]
   H+ [cytoplasm] + L-phenylalanine [extracellular] -> H+ [extracellular] + L-phenylalanine [cytoplasm]
   Genes: KLMA_30001

16653. antiport: H+ vs L-phenylalanine [e]<=>[c]
   H+ [cytoplasm] + L-phenylalanine [extracellular] -> H+ [extracellular] + L-phenylalanine [cytoplasm]
   Genes: KLMA_50001

16654. antiport: H+ vs L-phenylalanine [e]<=>[c]
   H+ [cytoplasm] + L-phenylalanine [extracellular] -> H+ [extracellular] + L-phenylalanine [cytoplasm]
   Genes: KLMA_60558

16655. antiport: H+ vs L-phenylalanine [e]<=>[c]
   H+ [cytoplasm] + L-phenylalanine [extracellular] -> H+ [extracellular] + L-phenylalanine [cytoplasm]
   Genes: KLMA_70001

16656. antiport: H+ vs L-phenylalanine [e]<=>[c]
   H+ [cytoplasm] + L-phenylalanine [extracellular] -> H+ [extracellular] + L-phenylalanine [cytoplasm]
   Genes: KLMA_20366

16657. antiport: H+ vs L-phenylalanine [e]<=>[c]
   H+ [cytoplasm] + L-phenylalanine [extracellular] -> H+ [extracellular] + L-phenylalanine [cytoplasm]
   Genes: KLMA_30073

16658. antiport: H+ vs L-phenylalanine [e]<=>[c]
   H+ [cytoplasm] + L-phenylalanine [extracellular] -> H+ [extracellular] + L-phenylalanine [cytoplasm]
   Genes: KLMA_50233

16659. antiport: H+ vs L-phenylalanine [e]<=>[c]
   H+ [cytoplasm] + L-phenylalanine [extracellular] -> H+ [extracellular] + L-phenylalanine [cytoplasm]
   Genes: KLMA_50232

16660. antiport: H+ vs L-phenylalanine [e]<=>[c]
   H+ [cytoplasm] + L-phenylalanine [extracellular] -> H+ [extracellular] + L-phenylalanine [cytoplasm]
   Genes: KLMA_10532

16661. antiport: H+ vs L-phenylalanine [e]<=>[c]
   H+ [cytoplasm] + L-phenylalanine [extracellular] -> H+ [extracellular] + L-phenylalanine [cytoplasm]
   Genes: KLMA_40096

16662. antiport: H+ vs L-phenylalanine [e]<=>[c]
   H+ [cytoplasm] + L-phenylalanine [extracellular] -> H+ [extracellular] + L-phenylalanine [cytoplasm]
   Genes: KLMA_80174

16663. antiport: H+ vs L-phenylalanine [e]<=>[c]
   H+ [cytoplasm] + L-phenylalanine [extracellular] -> H+ [extracellular] + L-phenylalanine [cytoplasm]
   Genes: KLMA_20544

16664. antiport: H+ vs L-phenylalanine [e]<=>[c]
   H+ [cytoplasm] + L-phenylalanine [extracellular] -> H+ [extracellular] + L-phenylalanine [cytoplasm]
   Genes: KLMA_20151

16665. antiport: H+ vs L-phenylalanine [e]<=>[c]
   H+ [cytoplasm] + L-phenylalanine [extracellular] -> H+ [extracellular] + L-phenylalanine [cytoplasm]
   Genes: KLMA_40084

16666. antiport: H+ vs L-phenylalanine [e]<=>[c]
   H+ [cytoplasm] + L-phenylalanine [extracellular] -> H+ [extracellular] + L-phenylalanine [cytoplasm]
   Genes: KLMA_50139

16667. antiport: H+ vs L-phenylalanine [e]<=>[c]
   H+ [cytoplasm] + L-phenylalanine [extracellular] -> H+ [extracellular] + L-phenylalanine [cytoplasm]
   Genes: KLMA_40123

16668. antiport: H+ vs L-phenylalanine [e]<=>[c]
   H+ [cytoplasm] + L-phenylalanine [extracellular] -> H+ [extracellular] + L-phenylalanine [cytoplasm]
   Genes: KLMA_60074

16669. antiport: H+ vs L-phenylalanine [e]<=>[c]
   H+ [cytoplasm] + L-phenylalanine [extracellular] -> H+ [extracellular] + L-phenylalanine [cytoplasm]
   Genes: KLMA_10789

16670. antiport: H+ vs L-phenylalanine [e]<=>[c]
   H+ [cytoplasm] + L-phenylalanine [extracellular] -> H+ [extracellular] + L-phenylalanine [cytoplasm]
   Genes: KLMA_10394

16671. antiport: H+ vs L-phenylalanine [e]<=>[c]
   H+ [cytoplasm] + L-phenylalanine [extracellular] -> H+ [extracellular] + L-phenylalanine [cytoplasm]
   Genes: KLMA_10071

16672. antiport: H+ vs L-phenylalanine [e]<=>[c]
   H+ [cytoplasm] + L-phenylalanine [extracellular] -> H+ [extracellular] + L-phenylalanine [cytoplasm]
   Genes: KLMA_80054

16673. antiport: H+ vs L-phenylalanine [e]<=>[c]
   H+ [cytoplasm] + L-phenylalanine [extracellular] -> H+ [extracellular] + L-phenylalanine [cytoplasm]
   Genes: KLMA_80071

16674. antiport: H+ vs L-phenylalanine [e]<=>[c]
   H+ [cytoplasm] + L-phenylalanine [extracellular] -> H+ [extracellular] + L-phenylalanine [cytoplasm]
   Genes: KLMA_10009

16675. diffusion: L-phenylalanine [e]<=>[c]
   L-phenylalanine [extracellular] -> L-phenylalanine [cytoplasm]
   Genes: KLMA_10311

16676. active diffusion: L-proline [c]=>[e]
   ATP [cytoplasm] + H2O [cytoplasm] + L-proline [cytoplasm] -> H+ [cytoplasm] + ADP [cytoplasm] + phosphate [cytoplasm] + L-proline [extracellular]
   Genes: KLMA_20471

16677. active diffusion: L-proline [e]=>[c]
   ATP [cytoplasm] + H2O [cytoplasm] + L-proline [extracellular] -> H+ [cytoplasm] + ADP [cytoplasm] + phosphate [cytoplasm] + L-proline [cytoplasm]
   Genes: KLMA_10655

16678. active diffusion: L-proline [c]=>[e]
   ATP [cytoplasm] + H2O [cytoplasm] + L-proline [cytoplasm] -> H+ [cytoplasm] + ADP [cytoplasm] + phosphate [cytoplasm] + L-proline [extracellular]
   Genes: KLMA_10655

16679. active diffusion: L-proline [e]=>[c]
   ATP [cytoplasm] + H2O [cytoplasm] + L-proline [extracellular] -> H+ [cytoplasm] + ADP [cytoplasm] + phosphate [cytoplasm] + L-proline [cytoplasm]
   Genes: KLMA_40244

16680. active diffusion: L-proline [c]=>[e]
   ATP [cytoplasm] + H2O [cytoplasm] + L-proline [cytoplasm] -> H+ [cytoplasm] + ADP [cytoplasm] + phosphate [cytoplasm] + L-proline [extracellular]
   Genes: KLMA_40244

16681. active diffusion: L-proline [e]=>[c]
   ATP [cytoplasm] + H2O [cytoplasm] + L-proline [extracellular] -> H+ [cytoplasm] + ADP [cytoplasm] + phosphate [cytoplasm] + L-proline [cytoplasm]
   Genes: KLMA_40245

16682. active diffusion: L-proline [c]=>[e]
   ATP [cytoplasm] + H2O [cytoplasm] + L-proline [cytoplasm] -> H+ [cytoplasm] + ADP [cytoplasm] + phosphate [cytoplasm] + L-proline [extracellular]
   Genes: KLMA_40245

16683. active diffusion: L-proline [e]=>[c]
   ATP [cytoplasm] + H2O [cytoplasm] + L-proline [extracellular] -> H+ [cytoplasm] + ADP [cytoplasm] + phosphate [cytoplasm] + L-proline [cytoplasm]
   Genes: KLMA_10653

16684. active diffusion: L-proline [c]=>[e]
   ATP [cytoplasm] + H2O [cytoplasm] + L-proline [cytoplasm] -> H+ [cytoplasm] + ADP [cytoplasm] + phosphate [cytoplasm] + L-proline [extracellular]
   Genes: KLMA_10653

16685. symport: H+, L-proline [e]<=>[c]
   H+ [extracellular] + L-proline [extracellular] -> H+ [cytoplasm] + L-proline [cytoplasm]
   Genes: KLMA_20258

16686. symport: H+, L-proline [e]<=>[c]
   H+ [cytoplasm] + L-proline [cytoplasm] -> H+ [extracellular] + L-proline [extracellular]
   Genes: KLMA_20258

16687. symport: H+, L-proline [e]<=>[c]
   H+ [extracellular] + L-proline [extracellular] -> H+ [cytoplasm] + L-proline [cytoplasm]
   Genes: KLMA_60073

16688. symport: H+, L-proline [e]<=>[c]
   H+ [cytoplasm] + L-proline [cytoplasm] -> H+ [extracellular] + L-proline [extracellular]
   Genes: KLMA_60073

16689. symport: H+, L-proline [e]=>[c]
   H+ [extracellular] + L-proline [extracellular] -> H+ [cytoplasm] + L-proline [cytoplasm]
   Genes: KLMA_50040

16690. antiport: H+ vs L-proline [e]<=>[c]
   H+ [extracellular] + L-proline [cytoplasm] -> H+ [cytoplasm] + L-proline [extracellular]
   Genes: KLMA_30001

16691. symport: H+, L-proline [e]=>[c]
   H+ [extracellular] + L-proline [extracellular] -> H+ [cytoplasm] + L-proline [cytoplasm]
   Genes: KLMA_20833

16692. antiport: H+ vs L-proline [e]<=>[c]
   H+ [extracellular] + L-proline [cytoplasm] -> H+ [cytoplasm] + L-proline [extracellular]
   Genes: KLMA_50001

16693. symport: H+, L-proline [e]=>[c]
   H+ [extracellular] + L-proline [extracellular] -> H+ [cytoplasm] + L-proline [cytoplasm]
   Genes: KLMA_50637

16694. antiport: H+ vs L-proline [e]<=>[c]
   H+ [extracellular] + L-proline [cytoplasm] -> H+ [cytoplasm] + L-proline [extracellular]
   Genes: KLMA_60558

16695. symport: H+, L-proline [e]=>[c]
   H+ [extracellular] + L-proline [extracellular] -> H+ [cytoplasm] + L-proline [cytoplasm]
   Genes: KLMA_10106

16696. antiport: H+ vs L-proline [e]<=>[c]
   H+ [extracellular] + L-proline [cytoplasm] -> H+ [cytoplasm] + L-proline [extracellular]
   Genes: KLMA_70001

16697. symport: H+, L-proline [e]=>[c]
   H+ [extracellular] + L-proline [extracellular] -> H+ [cytoplasm] + L-proline [cytoplasm]
   Genes: KLMA_60074

16698. antiport: H+ vs L-proline [e]<=>[c]
   H+ [extracellular] + L-proline [cytoplasm] -> H+ [cytoplasm] + L-proline [extracellular]
   Genes: KLMA_20366

16699. symport: H+, L-proline [e]=>[c]
   H+ [extracellular] + L-proline [extracellular] -> H+ [cytoplasm] + L-proline [cytoplasm]
   Genes: KLMA_10394

16700. antiport: H+ vs L-proline [e]<=>[c]
   H+ [extracellular] + L-proline [cytoplasm] -> H+ [cytoplasm] + L-proline [extracellular]
   Genes: KLMA_30073

16701. symport: H+, L-proline [e]=>[c]
   H+ [extracellular] + L-proline [extracellular] -> H+ [cytoplasm] + L-proline [cytoplasm]
   Genes: KLMA_10071

16702. antiport: H+ vs L-proline [e]<=>[c]
   H+ [extracellular] + L-proline [cytoplasm] -> H+ [cytoplasm] + L-proline [extracellular]
   Genes: KLMA_50233

16703. symport: H+, L-proline [e]=>[c]
   H+ [extracellular] + L-proline [extracellular] -> H+ [cytoplasm] + L-proline [cytoplasm]
   Genes: KLMA_80054

16704. antiport: H+ vs L-proline [e]<=>[c]
   H+ [extracellular] + L-proline [cytoplasm] -> H+ [cytoplasm] + L-proline [extracellular]
   Genes: KLMA_50232

16705. symport: H+, L-proline [e]=>[c]
   H+ [extracellular] + L-proline [extracellular] -> H+ [cytoplasm] + L-proline [cytoplasm]
   Genes: KLMA_30509

16706. antiport: H+ vs L-proline [e]<=>[c]
   H+ [extracellular] + L-proline [cytoplasm] -> H+ [cytoplasm] + L-proline [extracellular]
   Genes: KLMA_10532

16707. symport: H+, L-proline [e]=>[c]
   H+ [extracellular] + L-proline [extracellular] -> H+ [cytoplasm] + L-proline [cytoplasm]
   Genes: KLMA_10107

16708. antiport: H+ vs L-proline [e]<=>[c]
   H+ [extracellular] + L-proline [cytoplasm] -> H+ [cytoplasm] + L-proline [extracellular]
   Genes: KLMA_40096

16709. symport: H+, L-proline [e]=>[c]
   H+ [extracellular] + L-proline [extracellular] -> H+ [cytoplasm] + L-proline [cytoplasm]
   Genes: KLMA_30073

16710. antiport: H+ vs L-proline [e]<=>[c]
   H+ [extracellular] + L-proline [cytoplasm] -> H+ [cytoplasm] + L-proline [extracellular]
   Genes: KLMA_80174

16711. symport: H+, L-proline [e]=>[c]
   H+ [extracellular] + L-proline [extracellular] -> H+ [cytoplasm] + L-proline [cytoplasm]
   Genes: KLMA_70214

16712. antiport: H+ vs L-proline [e]<=>[c]
   H+ [extracellular] + L-proline [cytoplasm] -> H+ [cytoplasm] + L-proline [extracellular]
   Genes: KLMA_20544

16713. symport: H+, L-proline [e]=>[c]
   H+ [extracellular] + L-proline [extracellular] -> H+ [cytoplasm] + L-proline [cytoplasm]
   Genes: KLMA_80416

16714. antiport: H+ vs L-proline [e]<=>[c]
   H+ [extracellular] + L-proline [cytoplasm] -> H+ [cytoplasm] + L-proline [extracellular]
   Genes: KLMA_20151

16715. symport: H+, L-proline [e]=>[c]
   H+ [extracellular] + L-proline [extracellular] -> H+ [cytoplasm] + L-proline [cytoplasm]
   Genes: KLMA_30017

16716. antiport: H+ vs L-proline [e]<=>[c]
   H+ [extracellular] + L-proline [cytoplasm] -> H+ [cytoplasm] + L-proline [extracellular]
   Genes: KLMA_40084

16717. symport: H+, L-proline [e]=>[c]
   H+ [extracellular] + L-proline [extracellular] -> H+ [cytoplasm] + L-proline [cytoplasm]
   Genes: KLMA_60221

16718. antiport: H+ vs L-proline [e]<=>[c]
   H+ [extracellular] + L-proline [cytoplasm] -> H+ [cytoplasm] + L-proline [extracellular]
   Genes: KLMA_50139

16719. symport: H+, L-proline [e]=>[c]
   H+ [extracellular] + L-proline [extracellular] -> H+ [cytoplasm] + L-proline [cytoplasm]
   Genes: KLMA_50232

16720. antiport: H+ vs L-proline [e]<=>[c]
   H+ [extracellular] + L-proline [cytoplasm] -> H+ [cytoplasm] + L-proline [extracellular]
   Genes: KLMA_40123

16721. symport: H+, L-proline [e]=>[c]
   H+ [extracellular] + L-proline [extracellular] -> H+ [cytoplasm] + L-proline [cytoplasm]
   Genes: KLMA_30352

16722. antiport: H+ vs L-proline [e]<=>[c]
   H+ [extracellular] + L-proline [cytoplasm] -> H+ [cytoplasm] + L-proline [extracellular]
   Genes: KLMA_60074

16723. symport: H+, L-proline [e]=>[c]
   H+ [extracellular] + L-proline [extracellular] -> H+ [cytoplasm] + L-proline [cytoplasm]
   Genes: KLMA_50507

16724. antiport: H+ vs L-proline [e]<=>[c]
   H+ [extracellular] + L-proline [cytoplasm] -> H+ [cytoplasm] + L-proline [extracellular]
   Genes: KLMA_10789

16725. symport: H+, L-proline [e]=>[c]
   H+ [extracellular] + L-proline [extracellular] -> H+ [cytoplasm] + L-proline [cytoplasm]
   Genes: KLMA_10532

16726. antiport: H+ vs L-proline [e]<=>[c]
   H+ [extracellular] + L-proline [cytoplasm] -> H+ [cytoplasm] + L-proline [extracellular]
   Genes: KLMA_10394

16727. symport: H+, L-proline [e]=>[c]
   H+ [extracellular] + L-proline [extracellular] -> H+ [cytoplasm] + L-proline [cytoplasm]
   Genes: KLMA_10386

16728. antiport: H+ vs L-proline [e]<=>[c]
   H+ [extracellular] + L-proline [cytoplasm] -> H+ [cytoplasm] + L-proline [extracellular]
   Genes: KLMA_10071

16729. symport: H+, L-proline [e]=>[c]
   H+ [extracellular] + L-proline [extracellular] -> H+ [cytoplasm] + L-proline [cytoplasm]
   Genes: KLMA_70384

16730. antiport: H+ vs L-proline [e]<=>[c]
   H+ [extracellular] + L-proline [cytoplasm] -> H+ [cytoplasm] + L-proline [extracellular]
   Genes: KLMA_80054

16731. symport: H+, L-proline [e]=>[c]
   H+ [extracellular] + L-proline [extracellular] -> H+ [cytoplasm] + L-proline [cytoplasm]
   Genes: KLMA_80006

16732. antiport: H+ vs L-proline [e]<=>[c]
   H+ [extracellular] + L-proline [cytoplasm] -> H+ [cytoplasm] + L-proline [extracellular]
   Genes: KLMA_80071

16733. symport: H+, L-proline [e]=>[c]
   H+ [extracellular] + L-proline [extracellular] -> H+ [cytoplasm] + L-proline [cytoplasm]
   Genes: KLMA_10102

16734. antiport: H+ vs L-proline [e]<=>[c]
   H+ [extracellular] + L-proline [cytoplasm] -> H+ [cytoplasm] + L-proline [extracellular]
   Genes: KLMA_10009

16735. symport: H+, L-proline [e]=>[c]
   H+ [extracellular] + L-proline [extracellular] -> H+ [cytoplasm] + L-proline [cytoplasm]
   Genes: KLMA_80007

16736. symport: H+, L-proline [e]=>[c]
   H+ [extracellular] + L-proline [extracellular] -> H+ [cytoplasm] + L-proline [cytoplasm]
   Genes: KLMA_60557

16737. symport: H+, L-proline [e]=>[c]
   H+ [extracellular] + L-proline [extracellular] -> H+ [cytoplasm] + L-proline [cytoplasm]
   Genes: KLMA_70424

16738. symport: H+, L-proline [e]=>[c]
   H+ [extracellular] + L-proline [extracellular] -> H+ [cytoplasm] + L-proline [cytoplasm]
   Genes: KLMA_80233

16739. symport: H+, L-proline [e]=>[c]
   H+ [extracellular] + L-proline [extracellular] -> H+ [cytoplasm] + L-proline [cytoplasm]
   Genes: KLMA_70152

16740. symport: H+, L-proline [e]=>[c]
   H+ [extracellular] + L-proline [extracellular] -> H+ [cytoplasm] + L-proline [cytoplasm]
   Genes: KLMA_80122

16741. symport: H+, L-proline [e]=>[c]
   H+ [extracellular] + L-proline [extracellular] -> H+ [cytoplasm] + L-proline [cytoplasm]
   Genes: KLMA_40123

16742. symport: H+, L-proline [e]=>[c]
   H+ [extracellular] + L-proline [extracellular] -> H+ [cytoplasm] + L-proline [cytoplasm]
   Genes: KLMA_10005

16743. antiport: H+ vs L-proline [e]<=>[c]
   H+ [cytoplasm] + L-proline [extracellular] -> H+ [extracellular] + L-proline [cytoplasm]
   Genes: KLMA_30001

16744. antiport: H+ vs L-proline [e]<=>[c]
   H+ [cytoplasm] + L-proline [extracellular] -> H+ [extracellular] + L-proline [cytoplasm]
   Genes: KLMA_50001

16745. antiport: H+ vs L-proline [e]<=>[c]
   H+ [cytoplasm] + L-proline [extracellular] -> H+ [extracellular] + L-proline [cytoplasm]
   Genes: KLMA_60558

16746. antiport: H+ vs L-proline [e]<=>[c]
   H+ [cytoplasm] + L-proline [extracellular] -> H+ [extracellular] + L-proline [cytoplasm]
   Genes: KLMA_70001

16747. antiport: H+ vs L-proline [e]<=>[c]
   H+ [cytoplasm] + L-proline [extracellular] -> H+ [extracellular] + L-proline [cytoplasm]
   Genes: KLMA_20366

16748. antiport: H+ vs L-proline [e]<=>[c]
   H+ [cytoplasm] + L-proline [extracellular] -> H+ [extracellular] + L-proline [cytoplasm]
   Genes: KLMA_30073

16749. antiport: H+ vs L-proline [e]<=>[c]
   H+ [cytoplasm] + L-proline [extracellular] -> H+ [extracellular] + L-proline [cytoplasm]
   Genes: KLMA_50233

16750. antiport: H+ vs L-proline [e]<=>[c]
   H+ [cytoplasm] + L-proline [extracellular] -> H+ [extracellular] + L-proline [cytoplasm]
   Genes: KLMA_50232

16751. antiport: H+ vs L-proline [e]<=>[c]
   H+ [cytoplasm] + L-proline [extracellular] -> H+ [extracellular] + L-proline [cytoplasm]
   Genes: KLMA_10532

16752. antiport: H+ vs L-proline [e]<=>[c]
   H+ [cytoplasm] + L-proline [extracellular] -> H+ [extracellular] + L-proline [cytoplasm]
   Genes: KLMA_40096

16753. antiport: H+ vs L-proline [e]<=>[c]
   H+ [cytoplasm] + L-proline [extracellular] -> H+ [extracellular] + L-proline [cytoplasm]
   Genes: KLMA_80174

16754. antiport: H+ vs L-proline [e]<=>[c]
   H+ [cytoplasm] + L-proline [extracellular] -> H+ [extracellular] + L-proline [cytoplasm]
   Genes: KLMA_20544

16755. antiport: H+ vs L-proline [e]<=>[c]
   H+ [cytoplasm] + L-proline [extracellular] -> H+ [extracellular] + L-proline [cytoplasm]
   Genes: KLMA_20151

16756. antiport: H+ vs L-proline [e]<=>[c]
   H+ [cytoplasm] + L-proline [extracellular] -> H+ [extracellular] + L-proline [cytoplasm]
   Genes: KLMA_40084

16757. antiport: H+ vs L-proline [e]<=>[c]
   H+ [cytoplasm] + L-proline [extracellular] -> H+ [extracellular] + L-proline [cytoplasm]
   Genes: KLMA_50139

16758. antiport: H+ vs L-proline [e]<=>[c]
   H+ [cytoplasm] + L-proline [extracellular] -> H+ [extracellular] + L-proline [cytoplasm]
   Genes: KLMA_40123

16759. antiport: H+ vs L-proline [e]<=>[c]
   H+ [cytoplasm] + L-proline [extracellular] -> H+ [extracellular] + L-proline [cytoplasm]
   Genes: KLMA_60074

16760. antiport: H+ vs L-proline [e]<=>[c]
   H+ [cytoplasm] + L-proline [extracellular] -> H+ [extracellular] + L-proline [cytoplasm]
   Genes: KLMA_10789

16761. antiport: H+ vs L-proline [e]<=>[c]
   H+ [cytoplasm] + L-proline [extracellular] -> H+ [extracellular] + L-proline [cytoplasm]
   Genes: KLMA_10394

16762. antiport: H+ vs L-proline [e]<=>[c]
   H+ [cytoplasm] + L-proline [extracellular] -> H+ [extracellular] + L-proline [cytoplasm]
   Genes: KLMA_10071

16763. antiport: H+ vs L-proline [e]<=>[c]
   H+ [cytoplasm] + L-proline [extracellular] -> H+ [extracellular] + L-proline [cytoplasm]
   Genes: KLMA_80054

16764. antiport: H+ vs L-proline [e]<=>[c]
   H+ [cytoplasm] + L-proline [extracellular] -> H+ [extracellular] + L-proline [cytoplasm]
   Genes: KLMA_80071

16765. antiport: H+ vs L-proline [e]<=>[c]
   H+ [cytoplasm] + L-proline [extracellular] -> H+ [extracellular] + L-proline [cytoplasm]
   Genes: KLMA_10009

16766. active diffusion: L-tryptophan [c]=>[e]
   ATP [cytoplasm] + H2O [cytoplasm] + L-tryptophan [cytoplasm] -> H+ [cytoplasm] + ADP [cytoplasm] + phosphate [cytoplasm] + L-tryptophan [extracellular]
   Genes: KLMA_20471

16767. active diffusion: L-tryptophan [e]=>[c]
   ATP [cytoplasm] + H2O [cytoplasm] + L-tryptophan [extracellular] -> H+ [cytoplasm] + ADP [cytoplasm] + phosphate [cytoplasm] + L-tryptophan [cytoplasm]
   Genes: KLMA_10655

16768. active diffusion: L-tryptophan [c]=>[e]
   ATP [cytoplasm] + H2O [cytoplasm] + L-tryptophan [cytoplasm] -> H+ [cytoplasm] + ADP [cytoplasm] + phosphate [cytoplasm] + L-tryptophan [extracellular]
   Genes: KLMA_10655

16769. active diffusion: L-tryptophan [e]=>[c]
   ATP [cytoplasm] + H2O [cytoplasm] + L-tryptophan [extracellular] -> H+ [cytoplasm] + ADP [cytoplasm] + phosphate [cytoplasm] + L-tryptophan [cytoplasm]
   Genes: KLMA_40244

16770. active diffusion: L-tryptophan [c]=>[e]
   ATP [cytoplasm] + H2O [cytoplasm] + L-tryptophan [cytoplasm] -> H+ [cytoplasm] + ADP [cytoplasm] + phosphate [cytoplasm] + L-tryptophan [extracellular]
   Genes: KLMA_40244

16771. active diffusion: L-tryptophan [e]=>[c]
   ATP [cytoplasm] + H2O [cytoplasm] + L-tryptophan [extracellular] -> H+ [cytoplasm] + ADP [cytoplasm] + phosphate [cytoplasm] + L-tryptophan [cytoplasm]
   Genes: KLMA_40245

16772. active diffusion: L-tryptophan [c]=>[e]
   ATP [cytoplasm] + H2O [cytoplasm] + L-tryptophan [cytoplasm] -> H+ [cytoplasm] + ADP [cytoplasm] + phosphate [cytoplasm] + L-tryptophan [extracellular]
   Genes: KLMA_40245

16773. active diffusion: L-tryptophan [e]=>[c]
   ATP [cytoplasm] + H2O [cytoplasm] + L-tryptophan [extracellular] -> H+ [cytoplasm] + ADP [cytoplasm] + phosphate [cytoplasm] + L-tryptophan [cytoplasm]
   Genes: KLMA_10653

16774. active diffusion: L-tryptophan [c]=>[e]
   ATP [cytoplasm] + H2O [cytoplasm] + L-tryptophan [cytoplasm] -> H+ [cytoplasm] + ADP [cytoplasm] + phosphate [cytoplasm] + L-tryptophan [extracellular]
   Genes: KLMA_10653

16775. symport: H+, L-tryptophan [e]=>[c]
   H+ [extracellular] + L-tryptophan [extracellular] -> H+ [cytoplasm] + L-tryptophan [cytoplasm]
   Genes: KLMA_50040

16776. antiport: H+ vs L-tryptophan [e]<=>[c]
   L-tryptophan [cytoplasm] + H+ [extracellular] -> H+ [cytoplasm] + L-tryptophan [extracellular]
   Genes: KLMA_30001

16777. symport: H+, L-tryptophan [e]=>[c]
   H+ [extracellular] + L-tryptophan [extracellular] -> H+ [cytoplasm] + L-tryptophan [cytoplasm]
   Genes: KLMA_10005

16778. antiport: H+ vs L-tryptophan [e]<=>[c]
   L-tryptophan [cytoplasm] + H+ [extracellular] -> H+ [cytoplasm] + L-tryptophan [extracellular]
   Genes: KLMA_50001

16779. symport: H+, L-tryptophan [e]=>[c]
   H+ [extracellular] + L-tryptophan [extracellular] -> H+ [cytoplasm] + L-tryptophan [cytoplasm]
   Genes: KLMA_20833

16780. antiport: H+ vs L-tryptophan [e]<=>[c]
   L-tryptophan [cytoplasm] + H+ [extracellular] -> H+ [cytoplasm] + L-tryptophan [extracellular]
   Genes: KLMA_60558

16781. symport: H+, L-tryptophan [e]=>[c]
   H+ [extracellular] + L-tryptophan [extracellular] -> H+ [cytoplasm] + L-tryptophan [cytoplasm]
   Genes: KLMA_50637

16782. antiport: H+ vs L-tryptophan [e]<=>[c]
   L-tryptophan [cytoplasm] + H+ [extracellular] -> H+ [cytoplasm] + L-tryptophan [extracellular]
   Genes: KLMA_70001

16783. symport: H+, L-tryptophan [e]=>[c]
   H+ [extracellular] + L-tryptophan [extracellular] -> H+ [cytoplasm] + L-tryptophan [cytoplasm]
   Genes: KLMA_10106

16784. antiport: H+ vs L-tryptophan [e]<=>[c]
   L-tryptophan [cytoplasm] + H+ [extracellular] -> H+ [cytoplasm] + L-tryptophan [extracellular]
   Genes: KLMA_20366

16785. symport: H+, L-tryptophan [e]=>[c]
   H+ [extracellular] + L-tryptophan [extracellular] -> H+ [cytoplasm] + L-tryptophan [cytoplasm]
   Genes: KLMA_60074

16786. antiport: H+ vs L-tryptophan [e]<=>[c]
   L-tryptophan [cytoplasm] + H+ [extracellular] -> H+ [cytoplasm] + L-tryptophan [extracellular]
   Genes: KLMA_30073

16787. symport: H+, L-tryptophan [e]=>[c]
   H+ [extracellular] + L-tryptophan [extracellular] -> H+ [cytoplasm] + L-tryptophan [cytoplasm]
   Genes: KLMA_10394

16788. antiport: H+ vs L-tryptophan [e]<=>[c]
   L-tryptophan [cytoplasm] + H+ [extracellular] -> H+ [cytoplasm] + L-tryptophan [extracellular]
   Genes: KLMA_80416

16789. symport: H+, L-tryptophan [e]=>[c]
   H+ [extracellular] + L-tryptophan [extracellular] -> H+ [cytoplasm] + L-tryptophan [cytoplasm]
   Genes: KLMA_10071

16790. antiport: H+ vs L-tryptophan [e]<=>[c]
   L-tryptophan [cytoplasm] + H+ [extracellular] -> H+ [cytoplasm] + L-tryptophan [extracellular]
   Genes: KLMA_50233

16791. symport: H+, L-tryptophan [e]=>[c]
   H+ [extracellular] + L-tryptophan [extracellular] -> H+ [cytoplasm] + L-tryptophan [cytoplasm]
   Genes: KLMA_80054

16792. antiport: H+ vs L-tryptophan [e]<=>[c]
   L-tryptophan [cytoplasm] + H+ [extracellular] -> H+ [cytoplasm] + L-tryptophan [extracellular]
   Genes: KLMA_50232

16793. symport: H+, L-tryptophan [e]=>[c]
   H+ [extracellular] + L-tryptophan [extracellular] -> H+ [cytoplasm] + L-tryptophan [cytoplasm]
   Genes: KLMA_30509

16794. antiport: H+ vs L-tryptophan [e]<=>[c]
   L-tryptophan [cytoplasm] + H+ [extracellular] -> H+ [cytoplasm] + L-tryptophan [extracellular]
   Genes: KLMA_10532

16795. symport: H+, L-tryptophan [e]=>[c]
   H+ [extracellular] + L-tryptophan [extracellular] -> H+ [cytoplasm] + L-tryptophan [cytoplasm]
   Genes: KLMA_10107

16796. antiport: H+ vs L-tryptophan [e]<=>[c]
   L-tryptophan [cytoplasm] + H+ [extracellular] -> H+ [cytoplasm] + L-tryptophan [extracellular]
   Genes: KLMA_80174

16797. symport: H+, L-tryptophan [e]=>[c]
   H+ [extracellular] + L-tryptophan [extracellular] -> H+ [cytoplasm] + L-tryptophan [cytoplasm]
   Genes: KLMA_70214

16798. antiport: H+ vs L-tryptophan [e]<=>[c]
   L-tryptophan [cytoplasm] + H+ [extracellular] -> H+ [cytoplasm] + L-tryptophan [extracellular]
   Genes: KLMA_40096

16799. symport: H+, L-tryptophan [e]=>[c]
   H+ [extracellular] + L-tryptophan [extracellular] -> H+ [cytoplasm] + L-tryptophan [cytoplasm]
   Genes: KLMA_30073

16800. antiport: H+ vs L-tryptophan [e]<=>[c]
   L-tryptophan [cytoplasm] + H+ [extracellular] -> H+ [cytoplasm] + L-tryptophan [extracellular]
   Genes: KLMA_20544

16801. symport: H+, L-tryptophan [e]=>[c]
   H+ [extracellular] + L-tryptophan [extracellular] -> H+ [cytoplasm] + L-tryptophan [cytoplasm]
   Genes: KLMA_80416

16802. antiport: H+ vs L-tryptophan [e]<=>[c]
   L-tryptophan [cytoplasm] + H+ [extracellular] -> H+ [cytoplasm] + L-tryptophan [extracellular]
   Genes: KLMA_20151

Subsystem: Transport